Path2Models BMID000000141941: Citrate cycle (TCA cycle)
Organism: Vibrio anguillarum (strain ATCC 68554 / 775)
26 reactions and 40 genes.
The model assigns no subsystems; reactions are grouped by the KEGG pathway of their KEGG reaction, so a group may be only a fragment of its pathway. Arrows are two-way because the pipeline did not curate directions.

reaction | equation | compartment | EC | gene rule | PMID
oxalosuccinate carboxy-lyase (2-oxoglutarate-forming) | H(+) + oxalatosuccinate(3-) <=> CO(2) + 2-oxoglutarate | intracellular | 1.1.1.41, 1.1.1.42, 4.1.1.- | VAA_02190 | -
R00621 | 2 H(+) + 2-oxoglutarate + Thiamine diphosphate <=> CO(2) + 3-Carboxy-1-hydroxypropyl-ThPP | intracellular | 1.2.4.2 | VAA_03410 or VAA_00742 or VAA_02624 or VAA_03409 | -
R03316 | [Dihydrolipoyllysine-residue succinyltransferase] S-succinyldihydrolipoyllysine + Thiamine diphosphate <=> 3-Carboxy-1-hydroxypropyl-ThPP + Enzyme N6-(lipoyl)lysine | intracellular | 1.2.4.2 | VAA_03410 or VAA_00742 or VAA_02624 or VAA_03409 | -
R03270 | H(+) + [Dihydrolipoyllysine-residue acetyltransferase] S-acetyldihydrolipoyllysine + Thiamine diphosphate <=> 2-Hydroxyethyl-ThPP + Enzyme N6-(lipoyl)lysine | intracellular | 1.2.4.1 | VAA_00740 or VAA_00741 or VAA_00742 or VAA_02624 | -
pyruvate:thiamin diphosphate acetaldehydetransferase (decarboxylating) | H(+) + H(+) + pyruvate + Thiamine diphosphate <=> CO(2) + 2-Hydroxyethyl-ThPP | intracellular | 1.2.4.1, 2.2.1.6, 4.1.1.1 | VAA_00740 or VAA_00869 or VAA_00870 or VAA_01316 or VAA_02491 or VAA_03795 or VAA_03796 or VAA_00741 or VAA_00742 or VAA_02624 | -
ATP:oxaloacetate carboxy-lyase (transphosphorylating;phosphoenolpyruvate-forming) | CO(2) + ADP + phosphoenolpyruvate <=> ATP + oxaloacetate | intracellular | 4.1.1.49 | VAA_00658 or VAA_02616 | -
acetyl-CoA:oxaloacetate C-acetyltransferase (thioester-hydrolysing) | H2O + acetyl-CoA(4-) + oxaloacetate <=> H(+) + CoA + citrate | intracellular | 2.3.3.1, 2.3.3.3, 4.1.3.7 | VAA_03416 or VAA_02025 or VAA_02026 or VAA_02027 | -
citrate hydro-lyase (cis-aconitate-forming) | H2O + cis-aconitate(3-) <=> citrate | intracellular | 4.2.1.3, 4.2.1.4 | VAA_00761 or VAA_02060 | -
acetyl-CoA:oxaloacetate C-acetyltransferase [(pro-S)-carboxymethyl-forming, ADP-phosphorylating] | CoA + citrate + ATP <=> acetyl-CoA(4-) + oxaloacetate + ADP + phosphate | intracellular | 2.3.3.8, 4.1.3.6 | VAA_03416 or VAA_02025 or VAA_02026 or VAA_02027 | -
acetyl-CoA:enzyme N6-(dihydrolipoyl)lysine S-acetyltransferase | dihydrolipoylprotein + acetyl-CoA(4-) <=> CoA + [Dihydrolipoyllysine-residue acetyltransferase] S-acetyldihydrolipoyllysine | intracellular | 2.3.1.12 | VAA_00741 or VAA_00740 or VAA_00742 or VAA_02624 | -
pyruvate:ferredoxin 2-oxidoreductase (CoA-acetylating) | H(+) + CO(2) + reduced ferredoxin + acetyl-CoA(4-) <=> CoA + oxidized ferredoxin + pyruvate | intracellular | 1.2.7.-, 1.2.7.1 | VAA_00740 or VAA_00741 or VAA_00742 or VAA_02624 or VAA_03184 | -
2-oxoglutarate:ferredoxin oxidoreductase (decarboxylating) | 2 H(+) + CO(2) + 2 reduced ferredoxin + succinyl-CoA(5-) <=> CoA + 2 oxidized ferredoxin + 2-oxoglutarate | intracellular | 1.2.7.3 | VAA_00742 or VAA_02624 or VAA_03409 or VAA_03410 | -
Isocitrate:NAD+ oxidoreductase (decarboxylating) | NAD(+) + isocitrate(3-) <=> NADH(2-) + CO(2) + 2-oxoglutarate | intracellular | 1.1.1.286, 1.1.1.41 | VAA_02190 | -
GTP:oxaloacetate carboxy-lyase (adding GTP;phosphoenolpyruvate-forming) | H(+) + oxaloacetate + GTP <=> CO(2) + GDP(2-) + phosphoenolpyruvate | intracellular | 4.1.1.32 | VAA_00658 or VAA_02616 | -
ITP:oxaloacetate carboxy-lyase (adding ITP; phosphoenolpyruvate-forming) | H(+) + CO(2) + phosphoenolpyruvate + IDP <=> ITP(3-) + oxaloacetate | intracellular | 4.1.1.32, 4.1.1.49 | VAA_00658 or VAA_02616 | -
Succinate:CoA ligase (IDP-forming) | H(+) + phosphate + IDP + succinyl-CoA(5-) <=> CoA + succinate(2-) + ITP(3-) | intracellular | 6.2.1.4 | VAA_03407 or VAA_03408 | -
Succinate:CoA ligase (ADP-forming) | ADP + phosphate + succinyl-CoA(5-) <=> CoA + succinate(2-) + ATP | intracellular | 6.2.1.4, 6.2.1.5 | VAA_03407 or VAA_03408 | -
Succinate:CoA ligase (GDP-forming) | H(+) + CoA + succinate(2-) + GTP <=> GDP(2-) + phosphate + succinyl-CoA(5-) | intracellular | 6.2.1.4 | VAA_03407 or VAA_03408 | -
succinyl-CoA:enzyme N6-(dihydrolipoyl)lysine S-succinyltransferase | dihydrolipoylprotein + succinyl-CoA(5-) <=> CoA + [Dihydrolipoyllysine-residue succinyltransferase] S-succinyldihydrolipoyllysine | intracellular | 2.3.1.61 | VAA_03409 or VAA_00742 or VAA_02624 or VAA_03410 | -
Succinate:ubiquinone oxidoreductase | succinate(2-) + Ubiquinone <=> Ubiquinol + fumarate(2-) | intracellular | 1.3.5.1 | VAA_02606 or VAA_02607 or VAA_02608 or VAA_02609 or VAA_03412 or VAA_03413 or VAA_03414 or VAA_03415 | -
(S)-malate hydro-lyase (fumarate-forming) | H2O + fumarate(2-) <=> (S)-malate | intracellular | 4.2.1.2 | VAA_01430 | -
(S)-malate:NAD+ oxidoreductase | H(+) + NADH(2-) + oxaloacetate <=> NAD(+) + (S)-malate | intracellular | 1.1.1.299, 1.1.1.37, 1.1.1.38 | VAA_01685 | -
enzyme N6-(dihydrolipoyl)lysine:NAD+ oxidoreductase | H(+) + NADH(2-) + Enzyme N6-(lipoyl)lysine <=> dihydrolipoylprotein + NAD(+) | intracellular | 1.8.1.4 | VAA_00742 or VAA_02624 or VAA_03409 or VAA_03410 or VAA_00740 or VAA_00741 | -
Pyruvate:carbon-dioxide ligase (ADP-forming) | pyruvate + ATP + bicarbonate <=> H(+) + oxaloacetate + ADP + phosphate | intracellular | 6.4.1.1 | VAA_00709 or VAA_00710 or VAA_00711 or VAA_02019 or VAA_02020 or VAA_02021 | -
Isocitrate:NADP+ oxidoreductase | H(+) + oxalatosuccinate(3-) + NADPH <=> NADP(+) + isocitrate(3-) | intracellular | 1.1.1.42 | VAA_02190 | -
isocitrate hydro-lyase (cis-aconitate-forming) | H2O + cis-aconitate(3-) <=> isocitrate(3-) | intracellular | 4.2.1.3 | VAA_00761 or VAA_02060 | -

Genes: VAA_00740, VAA_00869, VAA_00870, VAA_01316, VAA_02491, VAA_03795, VAA_03796, VAA_00741, VAA_00742, VAA_02624, VAA_03409, VAA_03410, VAA_00658, VAA_02616, VAA_03407, VAA_03408, VAA_02190, VAA_01430, VAA_00761, VAA_02060, VAA_03416, VAA_02025, VAA_02026, VAA_02027, VAA_01685, VAA_03184, VAA_00709, VAA_00710, VAA_00711, VAA_02019, VAA_02020, VAA_02021, VAA_02606, VAA_02607, VAA_02608, VAA_02609, VAA_03412, VAA_03413, VAA_03414, VAA_03415